Exchange and demand reactions in Saccharomyces cerevisiae S288C
Subsystem of Saccharomyces cerevisiae S288C_GCF_000146045.2.faa (wupeng1998/PEAR), a genome-scale metabolic model of Saccharomyces cerevisiae S288C. It holds 8 reactions.

Boundary reactions, extracellular space, both ways: 2-Oxobutanoate; Acetoacetate; Myo-Inositol; Melibiose.
Boundary reactions, cytosol, leaves the system: Aminoacetaldehyde; Lipoate (protein bound); Siroheme; 4-Hydroxy-benzyl alcohol.